One subsystem of AGORA2 Staphylococcus aureus M1034, a genome-scale metabolic model of Staphylococcus aureus M1034, version 2.01: 12 reactions and 9 genes.

1. 4-amino-5-hydroxymethyl-2-methylpyrimidine synthetase
   5-amino-1-(5-phospho-D-ribosyl)imidazole + H2O → 4-Amino-5-hydroxymethyl-2-methylpyrimidine + glycolaldehyde + 0.5 O2 + phosphate  (cytosol)

2. hydroxymethylpyrimidine kinase (ATP), EC 2.7.1.49
   4-Amino-5-hydroxymethyl-2-methylpyrimidine + ATP → 4-Amino-2-methyl-5-phosphomethylpyrimidine + ADP + H+  (cytosol)
   Genes: WUS_RS08540

3. phosphomethylpyrimidine kinase, EC 2.7.4.7
   4-Amino-2-methyl-5-phosphomethylpyrimidine + ATP → 2-Methyl-4-amino-5-hydroxymethylpyrimidine diphosphate + ADP  (cytosol)
   Genes: 1169259.3.909_18.peg

4. thiamine-phosphate diphosphorylase, EC 2.5.1.3
   2-Methyl-4-amino-5-hydroxymethylpyrimidine diphosphate + 4-Methyl-5-(2-phosphoethyl)-thiazole + H+ → Diphosphate + Thiamin monophosphate  (cytosol)
   Genes: WUS_RS08550

5. Thiamin Phosphatase, EC 3.1.3.1, 3.1.3.100, 3.1.3.2
   H2O + Thiamin monophosphate → phosphate + Thiamin  (cytosol)

6. Thiamin Pyrophosphokinase (Ec 2.7.6.2)
   ATP + Thiamin → AMP + H+ + Thiamine diphosphate  (cytosol)
   Genes: WUS_RS13400

7. thiaminase, EC 3.5.99.2
   H2O + Thiamin → 4-Amino-5-hydroxymethyl-2-methylpyrimidine + 4-Methyl-5-(2-hydroxyethyl)-thiazole + H+  (cytosol)
   Genes: WUS_RS08535

8. hydroxyethylthiazole kinase, EC 2.7.1.50
   4-Methyl-5-(2-hydroxyethyl)-thiazole + ATP → 4-Methyl-5-(2-phosphoethyl)-thiazole + ADP + H+  (cytosol)
   Genes: WUS_RS08545

9. Thiamine-phosphate diphosphorylase
   2-Methyl-4-amino-5-hydroxymethylpyrimidine diphosphate + 4-Methyl-5-[2-(phosphonooxy)ethyl]-1,3-thiazole-2-carboxylate + 2 H+ ⇌ CO2 + Diphosphate + Thiamin monophosphate  (cytosol)
   Genes: 1169259.3.911_5.peg

10. 4-amino-2-methyl-5-phosphomethylpyrimidine synthetase
   5-amino-1-(5-phospho-D-ribosyl)imidazole + H2O + NAD+ → 4-Amino-2-methyl-5-phosphomethylpyrimidine + 2 Formate + 3 H+ + NADH  (cytosol)

11. tRNA uracil 4-sulfurtransferase
   Adenylyl-[ThiS protein] + S-sulfanylcysteine-[IscS protein] + NADPH ⇌ AMP + HS-[IscS protein] + NADP+ + Thiocarboxy-[ThiS protein]  (cytosol)
   Genes: 1169259.3.1299_21.peg

12. thiazole phosphate synthesis
   ATP + L-cysteine + 1-deoxy-D-xylulose 5-phosphate + L-tyrosine → 4-Hydroxy-benzyl alcohol + 4-Methyl-5-(2-phosphoethyl)-thiazole + L-alanine + AMP + CO2 + H2O + H+ + Diphosphate  (cytosol)
   Genes: unknown gene and WUS_RS11040 and unknown genes

Subsystem: Thiamine metabolism